Propanoate metabolism in Spirosoma linguale
Subsystem of 108.0 (lanl/friendlyNets), a genome-scale metabolic model of Spirosoma linguale. It holds 3 reactions and 8 genes.
The model file names no subsystems; reactions are grouped by the subsystem or pathway that their identifiers have in BiGG, VMH, KEGG or MetaCyc, so a group may be only a fragment of its pathway.

reaction | equation | compartment | EC | gene rule | PMID
rxn00675_c0: Propionyladenylate:CoA propionyltransferase | Propionyladenylate + CoA -> AMP + H+ + Propionyl-CoA | cytosol | 6.2.1.1, 6.2.1.17 | ADB38907.1 or ADB38087.1 | -
rxn00669_c0: Propanoate:CoA ligase (ADP-forming) | Propionate + ATP + CoA -> ADP + Phosphate + Propionyl-CoA | cytosol | 6.2.1.13 | ADB38088.1 | -
rxn01710_c0: Propane-1,3-diol:NAD+ 1-oxidoreductase | Propanal + NADH + H+ <-> Optal + NAD | cytosol | 1.1.1.1, 1.1.1.202 | ADB39547.1 or ADB36424.1 or ADB41526.1 or ADB38818.1 or ADB39774.1 | -

Genes: ADB38907.1, ADB38087.1, ADB38088.1, ADB39547.1, ADB36424.1, ADB41526.1, ADB38818.1, ADB39774.1